One subsystem of Andres (Talon-Jost/SynCom), a genome-scale metabolic model of an organism or community that the file does not name: 11 reactions and 7 genes.

reaction | equation | compartment | EC | gene rule | PMID
hydrogen-carbonate:L-glutamine amido-ligase (ADP-forming, carbamate-phosphorylating) | H2O + 2 ATP + L-Glutamine + H2CO3 -> Phosphate + 2 H+ + 2 ADP + L-Glutamate + Carbamoylphosphate | cytosol | 6.3.5.5, 2.7.2.9 | gnl_DSMZ_unitig_0_quiver_consensus_927831_928943 and gnl_DSMZ_unitig_0_quiver_consensus_929088_932306 | -
Carbamoyl-phosphate:L-aspartate carbamoyltransferase | Carbamoylphosphate + L-Aspartate <-> Phosphate + H+ + N-Carbamoyl-L-aspartate | cytosol | 2.1.3.2 | - | -
(S)-Dihydroorotate amidohydrolase | H2O + S-Dihydroorotate <-> H+ + N-Carbamoyl-L-aspartate | cytosol | 3.5.2.3 | gnl_DSMZ_unitig_0_quiver_consensus_5619092_5620126 or gnl_DSMZ_unitig_0_quiver_consensus_6602824_6604074 | -
rxn07456 | NH3 + 2 ATP + H2CO3 -> Phosphate + 2 H+ + 2 ADP + Carbamoylphosphate | cytosol | 6.3.5.5, 2.7.2.9 | gnl_DSMZ_unitig_0_quiver_consensus_927831_928943 and gnl_DSMZ_unitig_0_quiver_consensus_929088_932306 | -
(S)-dihydroorotate:quinone oxidoreductase | S-Dihydroorotate + Ubiquinone-8 -> Orotate + Ubiquinol-8 | cytosol | 1.3.5.2 | gnl_DSMZ_unitig_0_quiver_consensus_2044141_2045148 | -
Orotidine-5'-phosphate:diphosphate phospho-alpha-D-ribosyl-transferase | PRPP + Orotate -> PPi + H+ + Orotidylic acid | cytosol | 2.4.2.10 | gnl_DSMZ_unitig_0_quiver_consensus_6868576_6867935 | -
orotidine-5'-phosphate carboxy-lyase (UMP-forming) | H+ + Orotidylic acid -> CO2 + UMP | cytosol | 4.1.1.23 | gnl_DSMZ_unitig_0_quiver_consensus_1924812_1925486 | -
5-fluorouridine monophosphate:diphosphate phospho-alpha-D-ribosyl-transferase | PRPP + 5-FU -> PPi + 5-Fluorouridine monophosphate | cytosol | 2.4.2.10 | gnl_DSMZ_unitig_0_quiver_consensus_6868576_6867935 | -
dihydroorotate dehydrogenase | S-Dihydroorotate + Menaquinone 7 -> Orotate + mql7 | cytosol | 1.3.5.2 | gnl_DSMZ_unitig_0_quiver_consensus_2044141_2045148 | -
dihydroorotate dehydrogenase | S-Dihydroorotate + methylmenaquinone 7 -> Orotate + methymenaquinol 7 | cytosol | 1.3.5.2 | gnl_DSMZ_unitig_0_quiver_consensus_2044141_2045148 | -
(S)-dihydroorotate:quinone oxidoreductase | S-Dihydroorotate + Chinone -> Orotate + Quinol | cytosol | 1.3.5.2 | gnl_DSMZ_unitig_0_quiver_consensus_2044141_2045148 | -

Genes: gnl_DSMZ_unitig_0_quiver_consensus_927831_928943, gnl_DSMZ_unitig_0_quiver_consensus_929088_932306, gnl_DSMZ_unitig_0_quiver_consensus_1924812_1925486, gnl_DSMZ_unitig_0_quiver_consensus_6868576_6867935, gnl_DSMZ_unitig_0_quiver_consensus_5619092_5620126, gnl_DSMZ_unitig_0_quiver_consensus_6602824_6604074, gnl_DSMZ_unitig_0_quiver_consensus_2044141_2045148

Subsystem: UMP biosynthesis I